Metabolic pathways - Prionailurus viverrinus (fishing cat) (part 11 of 15)
KEGG pathway pviv01100
Organism: Prionailurus viverrinus (fishing cat) (Eukaryotes > Animals > Mammals > Carnivora)
Genes are placed on KEGG's reference pathway by orthology. The organism may not use every step.

[Further reactions]
  Progesterone <=> 5beta-Pregnane-3,20-dione. 5beta-Pregnane-3,20-dione + Acceptor <=> Progesterone + Reduced acceptor (R02215, EC 1.3.99.6). Catalysed by 3-oxo-5-beta-steroid 4-dehydrogenase: AKR1D1.
  Progesterone <=> 11beta-Hydroxyprogesterone. Progesterone + 2 Reduced ferredoxin + Oxygen + 2 H+ <=> 11beta-Hydroxyprogesterone + 2 Oxidized ferredoxin + H2O (R02218, EC 1.14.15.4). Catalysed by steroid 11beta-monooxygenase: 125156496.
  11beta-Hydroxyprogesterone <=> Corticosterone. 11beta-Hydroxyprogesterone + [Reduced NADPH---hemoprotein reductase] + Oxygen <=> Corticosterone + [Oxidized NADPH---hemoprotein reductase] + H2O (R03849, EC 1.14.14.16). Catalysed by steroid 21-monooxygenase: 125166105.
  Progesterone <=> 5beta-Pregnane-3,20-dione. Progesterone + NADPH + H+ <=> 5beta-Pregnane-3,20-dione + NADP+ (R02219, EC 1.3.1.3). Catalysed by 3-oxo-5-beta-steroid 4-dehydrogenase: AKR1D1.
  Dehydroepiandrosterone <=> Dehydroepiandrosterone sulfate. Dehydroepiandrosterone sulfate + H2O <=> Dehydroepiandrosterone + Sulfate (R03404, EC 3.1.6.2). Catalysed by steryl-sulfatase: STS.
  Dehydroepiandrosterone <=> Dehydroepiandrosterone sulfate. 3'-Phosphoadenylyl sulfate + Dehydroepiandrosterone <=> Adenosine 3',5'-bisphosphate + Dehydroepiandrosterone sulfate (R03405, EC 2.8.2.2). Catalysed by alcohol sulfotransferase: SULT2B1.
  Estrone <=> Estrone 3-sulfate. 3'-Phosphoadenylyl sulfate + Estrone <=> Adenosine 3',5'-bisphosphate + Estrone 3-sulfate (R02350, EC 2.8.2.4). Catalysed by estrone sulfotransferase: 125164551.
  Estrone <=> Estradiol-17beta. Estradiol-17beta + NAD+ <=> Estrone + NADH + H+ (R02352, EC 1.1.1.51, 1.1.1.62). Catalysed by 17beta-estradiol 17-dehydrogenase: HSD17B1 (125158633); aldo-keto reductase family 1 member C3: 125169528; 17beta-estradiol 17-dehydrogenase / very-long-chain 3-oxoacyl-CoA reductase: HSD17B12 (125176501); 17beta-estradiol 17-dehydrogenase / 3alpha(17beta)-hydroxysteroid dehydrogenase (NAD+): HSD17B2; 17beta-estradiol 17-dehydrogenase / all-trans-retinol dehydrogenase (NAD+) / 3alpha(17beta)-hydroxysteroid dehydrogenase (NAD+): HSD17B6; 17beta-estradiol 17-dehydrogenase / 3alpha(17beta)-hydroxysteroid dehydrogenase (NAD+) / 3-oxoacyl-[acyl-carrier protein] reductase alpha subunit: HSD17B8; 17beta-estradiol 17-dehydrogenase / 3beta-hydroxysteroid 3-dehydrogenase: HSD17B7.
  Estradiol-17beta <=> 19-Oxotestosterone. 19-Oxotestosterone + Oxygen + [Reduced NADPH---hemoprotein reductase] <=> Estradiol-17beta + Formate + [Oxidized NADPH---hemoprotein reductase] + H2O (R03087, EC 1.14.14.14). Catalysed by aromatase: 125169100.
  19-Oxotestosterone <=> 19-Hydroxytestosterone. 19-Hydroxytestosterone + [Reduced NADPH---hemoprotein reductase] + Oxygen <=> 19-Oxotestosterone + [Oxidized NADPH---hemoprotein reductase] + 2 H2O (R04761, EC 1.14.14.14). Catalysed by aromatase: 125169100.
  19-Hydroxytestosterone <=> Testosterone. Testosterone + [Reduced NADPH---hemoprotein reductase] + Oxygen <=> 19-Hydroxytestosterone + [Oxidized NADPH---hemoprotein reductase] + H2O (R02501, EC 1.14.14.14). Catalysed by aromatase: 125169100.
  Testosterone <=> Androstenediol. Testosterone + H+ + NADH <=> Androstenediol + NAD+ (R02499, EC 1.1.1.145, 5.3.3.1). Catalysed by 3beta-hydroxy-Delta5-steroid dehydrogenase / steroid Delta-isomerase: 125171536.
  Androstenediol <=> Dehydroepiandrosterone. Androstenediol + NAD+ <=> Dehydroepiandrosterone + NADH + H+ (R03406, EC 1.1.1.51). Catalysed by aldo-keto reductase family 1 member C3: 125169528.
  Androstenediol <=> Dehydroepiandrosterone. Androstenediol + NADP+ <=> Dehydroepiandrosterone + NADPH + H+ (R03407, EC 1.1.1.51). Catalysed by aldo-keto reductase family 1 member C3: 125169528.
  Estradiol-17beta <=> Estriol. Estradiol-17beta + H+ + Oxygen + NADPH <=> Estriol + NADP+ + H2O (R03089, EC 1.14.14.1). Catalysed by cytochrome P450 family 1 subfamily A1: 125168946.
  Estriol <=> 16alpha-Hydroxyestrone. Estriol + NAD+ <=> 16alpha-Hydroxyestrone + NADH + H+ (R04681, EC 1.1.1.62). Catalysed by 17beta-estradiol 17-dehydrogenase: HSD17B1; 17beta-estradiol 17-dehydrogenase / very-long-chain 3-oxoacyl-CoA reductase: HSD17B12; 17beta-estradiol 17-dehydrogenase / 3alpha(17beta)-hydroxysteroid dehydrogenase (NAD+): HSD17B2; 17beta-estradiol 17-dehydrogenase / all-trans-retinol dehydrogenase (NAD+) / 3alpha(17beta)-hydroxysteroid dehydrogenase (NAD+): HSD17B6; 17beta-estradiol 17-dehydrogenase / 3alpha(17beta)-hydroxysteroid dehydrogenase (NAD+) / 3-oxoacyl-[acyl-carrier protein] reductase alpha subunit: HSD17B8; 17beta-estradiol 17-dehydrogenase / 3beta-hydroxysteroid 3-dehydrogenase: HSD17B7.
  Estriol <=> 16alpha-Hydroxyestrone. Estriol + NADP+ <=> 16alpha-Hydroxyestrone + NADPH + H+ (R04682, EC 1.1.1.62). Catalysed by 17beta-estradiol 17-dehydrogenase: HSD17B1; 17beta-estradiol 17-dehydrogenase / very-long-chain 3-oxoacyl-CoA reductase: HSD17B12; 17beta-estradiol 17-dehydrogenase / 3alpha(17beta)-hydroxysteroid dehydrogenase (NAD+): HSD17B2; 17beta-estradiol 17-dehydrogenase / all-trans-retinol dehydrogenase (NAD+) / 3alpha(17beta)-hydroxysteroid dehydrogenase (NAD+): HSD17B6; 17beta-estradiol 17-dehydrogenase / 3alpha(17beta)-hydroxysteroid dehydrogenase (NAD+) / 3-oxoacyl-[acyl-carrier protein] reductase alpha subunit: HSD17B8; 17beta-estradiol 17-dehydrogenase / 3beta-hydroxysteroid 3-dehydrogenase: HSD17B7.
  Estrone <=> Estradiol-17beta. Estradiol-17beta + NADP+ <=> Estrone + NADPH + H+ (R02353, EC 1.1.1.51, 1.1.1.62). Catalysed by 17beta-estradiol 17-dehydrogenase: HSD17B1; aldo-keto reductase family 1 member C3: 125169528; 17beta-estradiol 17-dehydrogenase / very-long-chain 3-oxoacyl-CoA reductase: HSD17B12; 17beta-estradiol 17-dehydrogenase / 3alpha(17beta)-hydroxysteroid dehydrogenase (NAD+): HSD17B2; 17beta-estradiol 17-dehydrogenase / all-trans-retinol dehydrogenase (NAD+) / 3alpha(17beta)-hydroxysteroid dehydrogenase (NAD+): HSD17B6; 17beta-estradiol 17-dehydrogenase / 3alpha(17beta)-hydroxysteroid dehydrogenase (NAD+) / 3-oxoacyl-[acyl-carrier protein] reductase alpha subunit: HSD17B8; 17beta-estradiol 17-dehydrogenase / 3beta-hydroxysteroid 3-dehydrogenase: HSD17B7.
  Estrone <=> 16alpha-Hydroxyestrone. Estrone + H+ + Oxygen + NADPH <=> 16alpha-Hydroxyestrone + NADP+ + H2O (R02356, EC 1.14.14.1). Catalysed by cytochrome P450 family 3 subfamily A: 125154085, 125154086.
  Thymine <=> Thymidine. Thymidine + Orthophosphate <=> Thymine + 2-Deoxy-D-ribose 1-phosphate (R01570, EC 2.4.2.4). Catalysed by thymidine phosphorylase: TYMP (125170690).
  Thymidine <=> dTMP. ATP + Thymidine <=> ADP + dTMP (R01567, EC 2.7.1.21). Catalysed by thymidine kinase: TK1 (125152023), TK2 (125152835).
  dTMP <=> dTDP. dTDP + H2O <=> dTMP + Orthophosphate (R02092, EC 3.6.1.5). Catalysed by apyrase: ENTPD1, ENTPD8, ENTPD3.
  dTDP <=> dTTP. dTTP + H2O <=> dTDP + Orthophosphate (R02095, EC 3.6.1.5). Catalysed by apyrase: ENTPD1, ENTPD8, ENTPD3.
  dTTP <=> dTMP. dTTP + H2O <=> dTMP + Diphosphate (R11323, EC 3.6.1.9, 3.6.1.-). Catalysed by ectonucleotide pyrophosphatase/phosphodiesterase family member 1/3: ENPP3, ENPP1; putative bifunctional nucleoside triphosphate pyrophosphatase / methyltransferase: ASMTL.
  Thymidine <=> dTMP. dTMP + H2O <=> Thymidine + Orthophosphate (R01569, EC 3.1.3.5, 3.1.3.89). Catalysed by 5'-nucleotidase: NT5C2, NT5M, NT5C, NT5C1B, NT5DC4, NT5C1A; 5'-deoxynucleotidase: HDDC2; 5'-nucleotidase: NT5E.
  iGb3-Cer + UDP-N-acetyl-D-galactosamine <=> iGb4-Cer. UDP-N-acetyl-D-galactosamine + iGb3-Cer <=> UDP + iGb4-Cer (R11321, EC 2.4.1.79). Catalysed by galactosylgalactosylglucosylceramide beta-D-acetylgalactosaminyltransferase: B3GALNT1.
  iGb4-Cer + UDP-N-acetyl-D-galactosamine <=> (Gal)2 (GalNAc)2 (Glc)1 (Cer)1. UDP-N-acetyl-D-galactosamine + iGb4-Cer <=> UDP + G02977 (R11322, EC 2.4.1.88). Catalysed by globoside alpha-N-acetylgalactosaminyltransferase: GBGT1 (125150841).
  Thomsen-Friedenreich antigen <=> Sialyl T antigen. CMP-N-acetylneuraminate + Thomsen-Friedenreich antigen <=> CMP + Sialyl T antigen (R05913, EC 2.4.3.4). Catalysed by beta-galactoside alpha-2,3-sialyltransferase (sialyltransferase 4A): ST3GAL1 (125156693); beta-galactoside alpha-2,3-sialyltransferase (sialyltransferase 4B): ST3GAL2 (125153374).
  Sialyl T antigen <=> (Gal)1 (GalNAc)1 (Neu5Ac)2 (Ser/Thr)1. CMP-N-acetylneuraminate + Sialyl T antigen <=> CMP + G00027 (R05914, EC 2.4.3.3, 2.4.3.7). Catalysed by N-acetylgalactosaminide alpha-2,6-sialyltransferase (sialyltransferase 7C): ST6GALNAC3 (125174000); N-acetylgalactosaminide alpha-2,6-sialyltransferase (sialyltransferase 7D): ST6GALNAC4 (125150770); alpha-N-acetylgalactosaminide alpha-2,6-sialyltransferase (sialyltransferase 7A): ST6GALNAC1 (125152141); alpha-N-acetylgalactosaminide alpha-2,6-sialyltransferase (sialyltransferase 7B): ST6GALNAC2 (125151800).
  (GalNAc)1 (GlcNAc)1 (Ser/Thr)1 <=> (Gal)1 (GalNAc)1 (GlcNAc)1 (Ser/Thr)1. UDP-D-galactose + G00031 <=> UDP + G00032 (R07628, EC 2.4.1.-). Catalysed by beta-1,4-galactosyltransferase 5: B4GALT5.
  Biotin <=> Biotinyl-5'-AMP. ATP + Biotin <=> Diphosphate + Biotinyl-5'-AMP (R01074, EC 6.3.4.10, 6.3.4.11, 6.3.4.15, 6.3.4.9). Catalysed by biotin---protein ligase: HLCS (125174960).
  Biotinyl-5'-AMP <=> Holo-[carboxylase]. Biotinyl-5'-AMP + Apo-[carboxylase] <=> AMP + Holo-[carboxylase] (R05145, EC 6.3.4.10, 6.3.4.11, 6.3.4.15, 6.3.4.9). Catalysed by biotin---protein ligase: HLCS.
  HCO3- <=> CO2. HCO3- + H+ <=> CO2 + H2O (R10092, EC 4.2.1.1). Catalysed by carbonic anhydrase: 125148605, CA9 (125150364), CA7 (125152653), CA1 (125156425), CA3 (125156499), CA13 (125156560), CA8 (125156564), CA5B (125157225), 125157226, CA5A (125158767), CA14 (125159543), CA12 (125169037), CA6 (125173559); carbonic anhydrase 2: CA2 (125156723); carbonic anhydrase 4: CA4 (125151693).
  Starch <=> alpha-D-Glucose. Starch + H2O <=> D-Glucose + Starch (R01790, EC 3.2.1.3). Catalysed by maltase-glucoamylase: MGAM, 125154018.
  Starch <=> Dextrin. Starch <=> Dextrin + Maltose (R02112, EC 3.2.1.1). Catalysed by alpha-amylase: AMY2B (125172046).
  Maltodextrin <=> Maltose. Maltodextrin + H2O <=> Maltose (R11262, EC 3.2.1.1). Catalysed by alpha-amylase: AMY2B.
  Maltose <=> D-Glucose. Maltose + H2O <=> 2 D-Glucose (R00028, EC 3.2.1.20). Catalysed by maltase-glucoamylase: MGAM, 125154018; lysosomal alpha-glucosidase: GAA; neutral alpha-glucosidase C: GANC.
  S-Adenosyl-L-homocysteine <=> S-Adenosyl-L-methionine. S-Adenosyl-L-methionine + Glycine <=> S-Adenosyl-L-homocysteine + Sarcosine (R00367, EC 2.1.1.20). Catalysed by glycine N-methyltransferase: GNMT (125165691).
  6-Pyruvoyltetrahydropterin <=> 6-Lactoyl-5,6,7,8-tetrahydropterin. 6-Lactoyl-5,6,7,8-tetrahydropterin + NADP+ <=> 6-Pyruvoyltetrahydropterin + NADPH + H+ (R04285, EC 1.1.1.184, 1.1.1.21). Catalysed by aldehyde reductase: AKR1B1; carbonyl reductase 1: 125174566, 125174567, 125175207, 125175544.
  6-Lactoyl-5,6,7,8-tetrahydropterin <=> Tetrahydrobiopterin. Tetrahydrobiopterin + NADP+ <=> 6-Lactoyl-5,6,7,8-tetrahydropterin + NADPH + H+ (R01813, EC 1.1.1.153). Catalysed by sepiapterin reductase: SPR.
  Tetrahydrobiopterin <=> Dihydrobiopterin. Dihydrobiopterin + NADH + H+ <=> Tetrahydrobiopterin + NAD+ (R01793, EC 1.5.1.34). Catalysed by dihydropteridine reductase: QDPR (125164626).
  7,8-Dihydrobiopterin <=> Sepiapterin. 7,8-Dihydrobiopterin + NADP+ <=> Sepiapterin + NADPH + H+ (R02975, EC 1.1.1.153, 1.1.1.184). Catalysed by sepiapterin reductase: SPR; carbonyl reductase 1: 125174566, 125174567, 125175207, 125175544.
  Tetrahydrobiopterin <=> Dihydrobiopterin. Dihydrobiopterin + NADPH + H+ <=> Tetrahydrobiopterin + NADP+ (R01794, EC 1.5.1.34). Catalysed by dihydropteridine reductase: QDPR.
  Tetrahydrobiopterin <=> 4a-Hydroxytetrahydrobiopterin. L-Phenylalanine + Tetrahydrobiopterin + Oxygen <=> L-Tyrosine + 4a-Hydroxytetrahydrobiopterin (R07211, EC 1.14.16.1). Catalysed by phenylalanine-4-hydroxylase: PAH.
  4a-Hydroxytetrahydrobiopterin <=> Dihydrobiopterin. 4a-Hydroxytetrahydrobiopterin <=> Dihydrobiopterin + H2O (R04734, EC 4.2.1.96). Catalysed by 4a-hydroxytetrahydrobiopterin dehydratase: PCBD1 (125147464), 125147907, PCBD2 (125163292).
  Tetrahydrobiopterin <=> 4a-Hydroxytetrahydrobiopterin. L-Tyrosine + Tetrahydrobiopterin + Oxygen <=> 3,4-Dihydroxy-L-phenylalanine + 4a-Hydroxytetrahydrobiopterin (R07212, EC 1.14.16.2). Catalysed by tyrosine 3-monooxygenase: TH.
  Tetrahydrobiopterin <=> 4a-Hydroxytetrahydrobiopterin. L-Tryptophan + Tetrahydrobiopterin + Oxygen <=> 5-Hydroxy-L-tryptophan + 4a-Hydroxytetrahydrobiopterin (R07213, EC 1.14.16.4). Catalysed by tryptophan 5-monooxygenase: TPH2, TPH1.
  Tetrahydrobiopterin <=> 6-(1'-Hydroxy-2'-oxopropyl)-tetrahydropterin. Tetrahydrobiopterin + NADP+ <=> 6-(1'-Hydroxy-2'-oxopropyl)-tetrahydropterin + NADPH + H+ (R11764, EC 1.1.1.21). Catalysed by aldehyde reductase: AKR1B1.
  6-(1'-Hydroxy-2'-oxopropyl)-tetrahydropterin <=> 6-Pyruvoyltetrahydropterin. 6-(1'-Hydroxy-2'-oxopropyl)-tetrahydropterin + NADP+ <=> 6-Pyruvoyltetrahydropterin + NADPH + H+ (R11763, EC 1.1.1.153, 1.1.1.213). Catalysed by sepiapterin reductase: SPR; aldo-keto reductase family 1 member C3: 125169528.
  Tetrahydrobiopterin <=> 7,8-Dihydrobiopterin. Tetrahydrobiopterin + NADP+ <=> 7,8-Dihydrobiopterin + NADPH + H+ (R11765, EC 1.5.1.3). Catalysed by dihydrofolate reductase: 125152816, DHFR.
  Naringenin <=> Naringenin 7-O-beta-D-glucoside. Naringenin 7-O-beta-D-glucoside + H2O <=> Naringenin + beta-D-Glucose (R13081, EC 3.2.1.21). Catalysed by beta-glucosidase: 125163314.
  N-Acetylneuraminate <=> N-Acetyl-D-mannosamine. N-Acetylneuraminate <=> N-Acetyl-D-mannosamine + Pyruvate (R01811, EC 4.1.3.3). Catalysed by N-acetylneuraminate lyase: NPL (125155000).
  Tyramine <=> 4-Hydroxyphenylacetaldehyde. Tyramine + H2O + Oxygen <=> 4-Hydroxyphenylacetaldehyde + Ammonia + Hydrogen peroxide (R02382, EC 1.4.3.21, 1.4.3.4). Catalysed by monoamine oxidase: 125157308, MAOB; primary-amine oxidase: 125158574, AOC2, 125158723.
  Very-long-chain acyl-CoA <=> Very-long-chain trans-2,3-dehydroacyl-CoA. Very-long-chain acyl-CoA + NADP+ <=> Very-long-chain trans-2,3-dehydroacyl-CoA + NADPH + H+ (R10828, EC 1.3.1.93). Catalysed by very-long-chain enoyl-CoA reductase: TECR (125156398).
  1,3-Diaminopropane <=> 3-Aminopropanal. 1,3-Diaminopropane + Oxygen + H2O <=> 3-Aminopropanal + Ammonia + Hydrogen peroxide (R03139, EC 1.4.3.21). Catalysed by primary-amine oxidase: 125158574, AOC2, 125158723.
  (S)-4-Hydroxymandelonitrile <=> Dhurrin. Dhurrin + H2O <=> (S)-4-Hydroxymandelonitrile + beta-D-Glucose (R10035, EC 3.2.1.21). Catalysed by beta-glucosidase: 125163314.
  Sphinganine <=> Sphinganine 1-phosphate. ATP + Sphinganine <=> ADP + Sphinganine 1-phosphate (R02976, EC 2.7.1.91). Catalysed by sphingosine kinase: SPHK1, SPHK2.
  Sphinganine 1-phosphate <=> Ethanolamine phosphate. Sphinganine 1-phosphate <=> Ethanolamine phosphate + Hexadecanal (R02464, EC 4.1.2.27). Catalysed by sphinganine-1-phosphate aldolase: SGPL1.
  Ethanolamine phosphate <=> Acetaldehyde. Ethanolamine phosphate + H2O <=> Acetaldehyde + Ammonia + Orthophosphate (R00748, EC 4.2.3.2). Catalysed by ethanolamine-phosphate phospho-lyase: ETNPPL (125163977).
  Sphinganine <=> Dihydroceramide. Dihydroceramide + H2O <=> Fatty acid + Sphinganine (R06518, EC 3.5.1.23). Catalysed by dihydroceramidase: ACER3 (125176416); acid ceramidase: ASAH1; neutral ceramidase: ASAH2.
  Sphinganine <=> Sphinganine 1-phosphate. Sphinganine 1-phosphate + H2O <=> Sphinganine + Orthophosphate (R06520, EC 3.1.3.4). Catalysed by phospholipid phosphatase: PLPP2, PLPP1, PLPP3; sphingosine-1-phosphate phosphatase 1: SGPP1 (125168860); sphingosine-1-phosphate phosphotase 2: SGPP2 (125173363).
  Phytosphingosine <=> Phytoceramide. Phytoceramide + H2O <=> Fatty acid + Phytosphingosine (R06528, EC 3.5.1.23). Catalysed by acid ceramidase: ASAH1; neutral ceramidase: ASAH2.
  N-Acylsphingosine <=> Ceramide 1-phosphate. ATP + N-Acylsphingosine <=> ADP + Ceramide 1-phosphate (R01495, EC 2.7.1.138). Catalysed by ceramide kinase: CERK (125170685).
  N-Acylsphingosine <=> Sphingosine. Acyl-CoA + Sphingosine <=> CoA + N-Acylsphingosine (R01496, EC 2.3.1.291, 2.3.1.297, 2.3.1.298, 2.3.1.299). Catalysed by sphingoid base N-stearoyltransferase: CERS1; sphingoid base N-palmitoyltransferase: CERS5, CERS6; very-long-chain ceramide synthase: CERS2, CERS4; very-long-chain ceramide synthase / ultra-long-chain ceramide synthase: CERS3.
  Sphingosine <=> Psychosine. UDP-alpha-D-galactose + Sphingosine <=> UDP + Psychosine (R01928, EC 2.4.1.47). Catalysed by ceramide galactosyltransferase: UGT8.
  Sphingosine <=> Sphingosine 1-phosphate. Sphingosine 1-phosphate + H2O <=> Sphingosine + Orthophosphate (R06521, EC 3.1.3.4). Catalysed by phospholipid phosphatase: PLPP2, PLPP1, PLPP3; sphingosine-1-phosphate phosphatase 1: SGPP1; sphingosine-1-phosphate phosphotase 2: SGPP2.
  Sphingosine <=> Psychosine. Psychosine + H2O <=> D-Galactose + Sphingosine (R13179, EC 3.2.1.46). Catalysed by galactosylceramidase: GALC (125167770).
  N-Acylsphingosine <=> Glucosylceramide. Glucosylceramide + H2O <=> D-Glucose + N-Acylsphingosine (R01498, EC 3.2.1.45). Catalysed by glucosylceramidase: GBA1 (125155628); non-lysosomal glucosylceramidase: GBA2 (125150362).
  N-Acylsphingosine <=> Sphingomyelin. Sphingomyelin + H2O <=> N-Acylsphingosine + Choline phosphate (R02541, EC 3.1.4.12). Catalysed by sphingomyelin phosphodiesterase: SMPD1 (125176867); sphingomyelin phosphodiesterase 2: SMPD2 (125166181); sphingomyelin phosphodiesterase 3: SMPD3 (125152635); ectonucleotide pyrophosphatase/phosphodiesterase family member 7: ENPP7 (125151225), 125154049.
  N-Acylsphingosine <=> Galactosylceramide. Galactosylceramide + H2O <=> D-Galactose + N-Acylsphingosine (R03617, EC 3.2.1.46). Catalysed by galactosylceramidase: GALC.
  Galactosylceramide <=> GM4. Galactosylceramide + N-Acetylneuraminate <=> GM4 + H2O (R04018, EC 3.2.1.18). Catalysed by sialidase-1: NEU1 (125166548); sialidase-2/3/4: NEU4 (125158939), NEU2 (125171829), NEU3 (125177030).
  Galactosylceramide <=> Sulfatide. Sulfatide + H2O <=> Galactosylceramide + Sulfate (R04856, EC 3.1.6.8). Catalysed by arylsulfatase A: ARSA (125171183).
  N-Acylsphingosine <=> Ceramide 1-phosphate. Ceramide 1-phosphate + H2O <=> N-Acylsphingosine + Orthophosphate (R06522, EC 3.1.3.4). Catalysed by phospholipid phosphatase: PLPP2, PLPP1, PLPP3; sphingosine-1-phosphate phosphatase 1: SGPP1; sphingosine-1-phosphate phosphotase 2: SGPP2.
  N-Acylsphingosine <=> Sphingomyelin. N-Acylsphingosine + Phosphatidylcholine <=> Sphingomyelin + 1,2-Diacyl-sn-glycerol (R08969, EC 2.7.8.27). Catalysed by sphingomyelin synthase / ceramide phosphoethanolamine synthase / phosphatidylethanolamine phospholipase C: SGMS1 (125147500), SGMS2 (125164450).
  S-(Hydroxymethyl)glutathione <=> S-Formylglutathione. S-(Hydroxymethyl)glutathione + NAD+ <=> S-Formylglutathione + NADH + H+ (R06983, EC 1.1.1.284). Catalysed by S-(hydroxymethyl)glutathione dehydrogenase / alcohol dehydrogenase: ADH5.
  S-Formylglutathione <=> Formate. S-Formylglutathione + H2O <=> Formate + Glutathione (R00527, EC 3.1.2.12). Catalysed by S-formylglutathione hydrolase: ESD (125172702).
  (GlcNAc)2 (Man)5 (Asn)1 <=> (GlcNAc)3 (Man)5 (Asn)1. UDP-N-acetyl-D-glucosamine + G00012 <=> UDP + G00013 (R05983, EC 2.4.1.101). Catalysed by alpha-1,3-mannosyl-glycoprotein beta-1,2-N-acetylglucosaminyltransferase: MGAT1 (125170956).
  (GalNAc)2 (GlcA)1 (S)2 <=> DWA-2. G12336 + H2O <=> DWA-2 + N-Acetylgalactosamine 4-sulfate (R07825, EC 3.2.1.35). Catalysed by hyaluronoglucosaminidase: SPAM1, 125160485, HYAL2, HYAL1, HYAL3, 125161316.
  Molybdoenzyme molybdenum cofactor <=> Thio-molybdenum cofactor. Molybdoenzyme molybdenum cofactor + L-Cysteine + Reduced acceptor + H+ <=> Thio-molybdenum cofactor + L-Alanine + H2O + Acceptor (R11583, EC 2.8.1.9). Catalysed by molybdenum cofactor sulfurtransferase: MOCOS (125148581).
  Dopamine <=> 3,4-Dihydroxyphenylacetaldehyde. Dopamine + H2O + Oxygen <=> 3,4-Dihydroxyphenylacetaldehyde + Ammonia + Hydrogen peroxide (R04300, EC 1.4.3.21, 1.4.3.4). Catalysed by monoamine oxidase: 125157308, MAOB; primary-amine oxidase: 125158574, AOC2, 125158723.
  Dopamine <=> 3-Methoxytyramine. S-Adenosyl-L-methionine + Dopamine <=> S-Adenosyl-L-homocysteine + 3-Methoxytyramine (R04301, EC 2.1.1.6). Catalysed by catechol O-methyltransferase: COMT (125148760), TOMT (125177087).
  3-Methoxytyramine <=> 3-Methoxy-4-hydroxyphenylacetaldehyde. 3-Methoxytyramine + H2O + Oxygen <=> 3-Methoxy-4-hydroxyphenylacetaldehyde + Hydrogen peroxide + Ammonia (R04890, EC 1.4.3.4). Catalysed by monoamine oxidase: 125157308, MAOB.
  3-Methoxy-4-hydroxyphenylacetaldehyde <=> Homovanillate. 3-Methoxy-4-hydroxyphenylacetaldehyde + NAD+ + H2O <=> Homovanillate + NADH + H+ (R04888, EC 1.2.1.5). Catalysed by aldehyde dehydrogenase (NAD(P)+): ALDH3A1, ALDH3B1, ALDH3B2.
  Homovanillate <=> 3,4-Dihydroxyphenylacetate. S-Adenosyl-L-methionine + 3,4-Dihydroxyphenylacetate <=> S-Adenosyl-L-homocysteine + Homovanillate (R03304, EC 2.1.1.6). Catalysed by catechol O-methyltransferase: COMT, TOMT.
  3-Methoxy-4-hydroxyphenylacetaldehyde <=> Homovanillate. 3-Methoxy-4-hydroxyphenylacetaldehyde + NADP+ + H2O <=> Homovanillate + NADPH + H+ (R04889, EC 1.2.1.5). Catalysed by aldehyde dehydrogenase (NAD(P)+): ALDH3A1, ALDH3B1, ALDH3B2.
  gamma-L-Glutamyl-L-cysteine <=> 5-Oxoproline + L-Cysteine (R02743, EC 4.3.2.9). Catalysed by gamma-glutamylcyclotransferase: GGCT (125161309).
  5-Oxoproline <=> L-Glutamate. ATP + 5-Oxoproline + 2 H2O <=> ADP + Orthophosphate + L-Glutamate (R00251, EC 3.5.2.9). Catalysed by 5-oxoprolinase (ATP-hydrolysing): OPLAH (125156269).
  Propanoate <=> Propanoyl-CoA. ATP + Propanoate + CoA <=> AMP + Diphosphate + Propanoyl-CoA (R00925, EC 6.2.1.1, 6.2.1.17). Catalysed by acetyl-CoA synthetase: ACSS2, ACSS1; propionyl-CoA synthetase: ACSS3 (125171288).
  D-Tagatose 6-phosphate <=> D-Tagatose 1,6-bisphosphate. D-Tagatose 6-phosphate + ATP <=> D-Tagatose 1,6-bisphosphate + ADP (R03236, EC 2.7.1.11). Catalysed by 6-phosphofructokinase 1: PFKL, PFKP, PFKM.
  D-Tagatose 6-phosphate <=> D-Tagatose 1,6-bisphosphate. CTP + D-Tagatose 6-phosphate <=> CDP + D-Tagatose 1,6-bisphosphate (R03237, EC 2.7.1.11). Catalysed by 6-phosphofructokinase 1: PFKL, PFKP, PFKM.
  D-Tagatose 6-phosphate <=> D-Tagatose 1,6-bisphosphate. UTP + D-Tagatose 6-phosphate <=> UDP + D-Tagatose 1,6-bisphosphate (R03238, EC 2.7.1.11). Catalysed by 6-phosphofructokinase 1: PFKL, PFKP, PFKM.
  D-Tagatose 6-phosphate <=> D-Tagatose 1,6-bisphosphate. ITP + D-Tagatose 6-phosphate <=> IDP + D-Tagatose 1,6-bisphosphate (R03239, EC 2.7.1.11). Catalysed by 6-phosphofructokinase 1: PFKL, PFKP, PFKM.
  D-myo-Inositol 1,4,5-trisphosphate <=> 1D-myo-Inositol 1,4-bisphosphate. D-myo-Inositol 1,4,5-trisphosphate + H2O <=> 1D-myo-Inositol 1,4-bisphosphate + Orthophosphate (R03394, EC 3.1.3.56). Catalysed by inositol polyphosphate 5-phosphatase INPP5A: INPP5A; inositol polyphosphate 5-phosphatase INPP5J/K: INPP5J, INPP5K.
  1D-myo-Inositol 1,4-bisphosphate <=> myo-Inositol 4-phosphate. 1D-myo-Inositol 1,4-bisphosphate + H2O <=> myo-Inositol 4-phosphate + Orthophosphate (R03393, EC 3.1.3.57). Catalysed by inositol polyphosphate 1-phosphatase: INPP1.
  myo-Inositol 4-phosphate <=> myo-Inositol. myo-Inositol 4-phosphate + H2O <=> myo-Inositol + Orthophosphate (R01186, EC 3.1.3.25). Catalysed by myo-inositol-1(or 4)-monophosphatase: IMPA2, IMPA1.
  D-myo-Inositol 1,4,5-trisphosphate <=> 1D-myo-Inositol 1,3,4,5-tetrakisphosphate. 1D-myo-Inositol 1,3,4,5-tetrakisphosphate + H2O <=> D-myo-Inositol 1,4,5-trisphosphate + Orthophosphate (R03434, EC 3.1.3.62). Catalysed by multiple inositol-polyphosphate phosphatase / 2,3-bisphosphoglycerate 3-phosphatase: MINPP1.
  1D-myo-Inositol 1,3,4,5-tetrakisphosphate <=> 1D-myo-Inositol 1,3,4-trisphosphate. ATP + 1D-myo-Inositol 1,3,4-trisphosphate <=> ADP + 1D-myo-Inositol 1,3,4,5-tetrakisphosphate (R03428, EC 2.7.1.159). Catalysed by inositol-1,3,4-trisphosphate 5/6-kinase / inositol-tetrakisphosphate 1-kinase: ITPK1.
  D-myo-Inositol 1,4,5-trisphosphate <=> 1D-myo-Inositol 1,4,5,6-tetrakisphosphate. ATP + D-myo-Inositol 1,4,5-trisphosphate <=> ADP + 1D-myo-Inositol 1,4,5,6-tetrakisphosphate (R05800, EC 2.7.1.151). Catalysed by inositol-polyphosphate multikinase: IPMK.
  1D-myo-Inositol 1,4,5,6-tetrakisphosphate <=> 1D-myo-Inositol 1,3,4,5,6-pentakisphosphate. ATP + 1D-myo-Inositol 1,4,5,6-tetrakisphosphate <=> ADP + 1D-myo-Inositol 1,3,4,5,6-pentakisphosphate (R05801, EC 2.7.1.151). Catalysed by inositol-polyphosphate multikinase: IPMK.
  Putrescine <=> 4-Aminobutyraldehyde. Putrescine + Oxygen + H2O <=> 4-Aminobutyraldehyde + Ammonia + Hydrogen peroxide (R01151, EC 1.4.3.22). Catalysed by diamine oxidase: AOC1.
  4-Aminobutyraldehyde <=> 4-Aminobutanoate. 4-Aminobutyraldehyde + NADP+ + H2O <=> 4-Aminobutanoate + NADPH + H+ (R01986, EC 1.2.1.3). Catalysed by aldehyde dehydrogenase (NAD+): ALDH2, ALDH3A2, ALDH16A1; aldehyde dehydrogenase family 9 member A1: ALDH9A1; aldehyde dehydrogenase family 7 member A1: ALDH7A1.
  4-Aminobutyraldehyde <=> 4-Aminobutanoate. 4-Aminobutyraldehyde + NAD+ + H2O <=> 4-Aminobutanoate + NADH + H+ (R02549, EC 1.2.1.3). Catalysed by aldehyde dehydrogenase (NAD+): ALDH2, ALDH3A2, ALDH16A1; aldehyde dehydrogenase family 9 member A1: ALDH9A1; aldehyde dehydrogenase family 7 member A1: ALDH7A1.
  N-Methylputrescine <=> 1-Methylpyrrolinium. N-Methylputrescine + Oxygen + H+ <=> 1-Methylpyrrolinium + Hydrogen peroxide + Ammonia (R04027, EC 1.4.3.21). Catalysed by primary-amine oxidase: 125158574, AOC2, 125158723.
  Putrescine <=> N-Acetylputrescine. Acetyl-CoA + Putrescine <=> CoA + N-Acetylputrescine (R01154, EC 2.3.1.57). Catalysed by diamine N-acetyltransferase: SAT2 (125152194), SAT1 (125157757), 125162838.
  Spermidine <=> Spermine. S-Adenosylmethioninamine + Spermidine <=> 5'-Methylthioadenosine + Spermine (R02869, EC 2.5.1.22). Catalysed by spermine synthase: SMS (125157783).
  5-Hydroxy-L-tryptophan <=> 5-Hydroxy-N-formylkynurenine. 5-Hydroxy-L-tryptophan + Oxygen <=> 5-Hydroxy-N-formylkynurenine (R02702, EC 1.13.11.52). Catalysed by indoleamine 2,3-dioxygenase: IDO2, IDO1.
  5-Hydroxy-N-formylkynurenine <=> 5-Hydroxykynurenine. 5-Hydroxy-N-formylkynurenine + H2O <=> 5-Hydroxykynurenine + Formate (R04911, EC 3.5.1.9). Catalysed by arylformamidase: AFMID.
  L-Noradrenaline <=> 3,4-Dihydroxymandelaldehyde. L-Noradrenaline + H2O + Oxygen <=> 3,4-Dihydroxymandelaldehyde + Ammonia + Hydrogen peroxide (R02532, EC 1.4.3.4). Catalysed by monoamine oxidase: 125157308, MAOB.
  3,4-Dihydroxymandelaldehyde <=> L-Adrenaline. L-Adrenaline + H2O + Oxygen <=> 3,4-Dihydroxymandelaldehyde + Methylamine + Hydrogen peroxide (R02919, EC 1.4.3.4). Catalysed by monoamine oxidase: 125157308, MAOB.
  L-Adrenaline <=> L-Metanephrine. S-Adenosyl-L-methionine + L-Adrenaline <=> S-Adenosyl-L-homocysteine + L-Metanephrine (R02920, EC 2.1.1.6). Catalysed by catechol O-methyltransferase: COMT, TOMT.
